One subsystem of AGORA2 Lactobacillus paracasei LC2W, a genome-scale metabolic model of Lactobacillus paracasei LC2W, version 2.01: 21 reactions and 49 genes.
Reactions are grouped by the subsystem they have in other AGORA2 strains.

- ATP + Erythritol ⇌ ADP + D-Erythritol 4-phosphate in the cytoplasm. ATP:erythritol 4-phosphotransferase, encoded by LC2W_RS03580 or WP_003569146.1 or WP_012492057.1 or LC2W_RS13520.
- ATP + L-fucose → ADP + L-Fucose 1-phosphate + H+ in the cytoplasm. Fucokinase (EC 2.7.1.52), encoded by WP_003662604.1 or LC2W_RS07385 or LC2W_RS13510 or WP_003565298.1.
- D-Mannitol 1-phosphate + NAD+ ⇌ D-Fructose 6-phosphate + H+ + NADH in the cytoplasm. mannitol-1-phosphate 5-dehydrogenase (EC 1.1.1.17), encoded by WP_014951599.1 or LC2W_RS14880 or LC2W_RS02060 or WP_012492222.1 or LC2W_RS02230 or WP_014951599.1 or LC2W_RS14880 or LC2W_RS02060 or WP_012492222.1 or LC2W_RS02230.
- ADP + D-Fructose 6-phosphate ⇌ AMP + D-Fructose 1,6-bisphosphate + H+ in the cytoplasm. ADP:D-fructose-6-phosphate 1-phosphotransferase, encoded by WP_003604260.1 or LC2W_RS01615.
- D-Fructose 6-phosphate + ITP(3-) ⇌ D-Fructose 1,6-bisphosphate + H+ + IDP(3-) in the cytoplasm. ITP:D-fructose-6-phosphate 1-phosphotransferase, encoded by LC2W_RS06705.
- D-Fructose 6-phosphate + phosphate → Acetyl phosphate + D-Erythrose 4-phosphate + H2O in the cytoplasm. D-Fructose-6-phosphate D-erythrose-4-phosphate-lyase (EC 4.1.2.22), encoded by LC2W_RS14035 or LC2W_RS00840.
- D-Mannose 6-phosphate ⇌ D-Fructose 6-phosphate in the cytoplasm. Mannose-6-Phosphate Isomerase (EC 5.3.1.8), encoded by LC2W_RS03110 or LC2W_RS01425 or WP_012490883.1 or WP_012491089.1.
- NAD+ + D-Sorbitol 6-phosphate ⇌ D-Fructose 6-phosphate + H+ + NADH in the cytoplasm. sorbitol-6-phosphate dehydrogenase (EC 1.1.1.140), encoded by WP_003568026.1 or WP_003586818.1 or WP_012490959.1 or LC2W_RS02035 or WP_012490959.1 or WP_003568026.1 or WP_003586818.1 or LC2W_RS02035.
- D-Fructose 6-phosphate + UTP → D-Fructose 1,6-bisphosphate + H+ + UDP in the cytoplasm. UTP:D-Fructose-6-Phosphate 1-Phosphotransferase, encoded by LC2W_RS06705.
- H2O + mannotriose (beta-1,4) ⇌ D-Galactose + Melibiose in the cytoplasm. Alpha-galactosidase (EC 3.2.1.22), encoded by LC2W_RS10745 or LC2W_RS14980 or WP_012491822.1 or LC2W_RS05910 or LC2W_RS09105 or WP_012491384.1 or LC2W_RS09605.
- D-Mannitol + NAD+ ⇌ H+ + D-Mannose + NADH in the cytoplasm. mannitol:NAD+ 1-oxidoreductase, encoded by WP_012490983.1.
- D-Mannose 1-phosphate ⇌ D-Mannose 6-phosphate in the cytoplasm. Phosphomannomutase (EC 5.4.2.8), encoded by LC2W_RS05240.
- L-Rhamnulose 1-phosphate ⇌ Dihydroxyacetone phosphate + (S)-lactaldehyde in the cytoplasm. Rhamnulose-1-phosphate aldolase (EC 4.1.2.19), encoded by LC2W_RS14035 or LC2W_RS00840.
- D-Fructose 1-phosphate ⇌ Dihydroxyacetone phosphate + D-Glyceraldehyde in the cytoplasm. D-Fructose 1-Phosphate D-Glyceraldehyde-3-Phosphate-Lyase (EC 4.1.2.13), encoded by LC2W_RS14150 or LC2W_RS01730 or LC2W_RS02125 or LC2W_RS01945 or LC2W_RS02475 or LC2W_RS01120.
- NAD+ + D-glucitol → D-Fructose + H+ + NADH in the cytoplasm. D-Sorbitol Dehydrogenase (D-Fructose Producing) (EC 1.1.1.14, 1.1.1.15), encoded by LC2W_RS13985.
- ATP + D-Fructose → ADP + D-Fructose 6-phosphate + H+ in the cytoplasm. Hexokinase (D-Fructose:ATP) (EC 2.7.1.1, 2.7.1.4), no gene assigned.
- ATP + D-Fructose → ADP + D-Fructose 1-phosphate + H+ in the cytoplasm. Ketohexokinase (EC 2.7.1.3), encoded by LC2W_RS10225.
- D-glucose ⇌ D-Fructose in the cytoplasm. xylose isomerase (EC 5.3.1.5), encoded by WP_014566506.1 or LC2W_RS06325.
- H2O + NAD+ + Salicylaldehyde ⇌ 2 H+ + NADH + Salicylic acid, o-Hydroxybenzoic acid in the cytoplasm. salicylaldehyde:NAD+ oxidoreductase, encoded by WP_012490804.1 or LC2W_RS00525.
- NADPH + L-Sorbose 1-phosphate ⇌ NADP+ + D-Sorbitol 6-phosphate in the cytoplasm. L-sorbose 1-phosphate reductase (EC 1.1.1.-), encoded by LC2W_RS02090 or WP_012490963.1.
- D-Tagatose 6-phosphate + UTP ⇌ H+ + D-Tagatose 1,6-biphosphate + UDP in the cytoplasm. UTP:D-Tagatose 6-phosphate 1-phosphotransferase, encoded by LC2W_RS06705.

Subsystem: Fructose and mannose metabolism